Pathway: Amino sugar and nucleotide sugar metabolism - Bordetella bronchiseptica RB50
KEGG pathway bbr00520
Organism: Bordetella bronchiseptica RB50 (Prokaryotes > Bacteria > Betaproteobacteria > Bordetella)
The steps and any description are KEGG's general ones. This genome's genes are matched to them by orthology.
Class: Metabolism > Glycan biosynthesis and metabolism

UDP-MurNAc biosynthesis, Fru-6P => UDP-MurNAc (module M00995, complete in this genome):
(1) D-Fructose 6-phosphate => D-Glucosamine 6-phosphate. L-Glutamine + D-Fructose 6-phosphate <=> L-Glutamate + D-Glucosamine 6-phosphate (R00768, EC 2.6.1.16). Catalysed by glutamine---fructose-6-phosphate transaminase (isomerizing): glmS (BB4802).
(2) D-Glucosamine 6-phosphate <=> alpha-D-Glucosamine 1-phosphate. alpha-D-Glucosamine 1-phosphate <=> D-Glucosamine 6-phosphate (R02060, EC 5.4.2.10). Catalysed by phosphoglucosamine mutase: mrsA (BB1462).
(3) alpha-D-Glucosamine 1-phosphate => N-Acetyl-alpha-D-glucosamine 1-phosphate. Acetyl-CoA + alpha-D-Glucosamine 1-phosphate <=> CoA + N-Acetyl-alpha-D-glucosamine 1-phosphate (R05332, EC 2.3.1.157). Catalysed by bifunctional UDP-N-acetylglucosamine pyrophosphorylase / glucosamine-1-phosphate N-acetyltransferase: glmU (BB4817).
(4) N-Acetyl-alpha-D-glucosamine 1-phosphate => UDP-N-acetyl-alpha-D-glucosamine. UTP + N-Acetyl-alpha-D-glucosamine 1-phosphate <=> Diphosphate + UDP-N-acetyl-alpha-D-glucosamine (R00416, EC 2.7.7.23). Catalysed by bifunctional UDP-N-acetylglucosamine pyrophosphorylase / glucosamine-1-phosphate N-acetyltransferase: glmU.
(5) UDP-N-acetyl-alpha-D-glucosamine => UDP-N-acetyl-3-(1-carboxyvinyl)-D-glucosamine. Phosphoenolpyruvate + UDP-N-acetyl-alpha-D-glucosamine <=> UDP-N-acetyl-3-(1-carboxyvinyl)-D-glucosamine + Orthophosphate (R00660, EC 2.5.1.7). Catalysed by UDP-N-acetylglucosamine 1-carboxyvinyltransferase: BB1554, murA (BB4852).
(6) UDP-N-acetyl-3-(1-carboxyvinyl)-D-glucosamine => UDP-N-acetylmuramate. UDP-N-acetylmuramate + NAD+ <=> UDP-N-acetyl-3-(1-carboxyvinyl)-D-glucosamine + NADH + H+ (R03191, EC 1.3.1.98). Catalysed by UDP-N-acetylmuramate dehydrogenase: murB (BB3945). Alternatively: UDP-N-acetylmuramate + NADP+ <=> UDP-N-acetyl-3-(1-carboxyvinyl)-D-glucosamine + NADPH + H+ (R03192, EC 1.3.1.98). Catalysed by UDP-N-acetylmuramate dehydrogenase: murB.

UDP-MurNAc biosynthesis, anhMurNAc => UDP-MurNAc (module M00996, complete in this genome):
(1) 1,6-Anhydro-N-acetyl-beta-muramate => N-Acetylmuramic acid 6-phosphate. ATP + 1,6-Anhydro-N-acetyl-beta-muramate + H2O <=> ADP + N-Acetylmuramic acid 6-phosphate (R12755, EC 2.7.1.170). Catalysed by anhydro-N-acetylmuramic acid kinase: BB4352.
(2) N-Acetylmuramic acid 6-phosphate => N-Acetylmuramate. N-Acetylmuramic acid 6-phosphate + H2O <=> N-Acetylmuramate + Orthophosphate (R11785, EC 3.1.3.105). Catalysed by N-acetyl-D-muramate 6-phosphate phosphatase: BB3476.
(3) N-Acetylmuramate => N-Acetylmuramic acid alpha-1-phosphate. N-Acetylmuramate + ATP <=> N-Acetylmuramic acid alpha-1-phosphate + ADP (R11024, EC 2.7.1.221). Catalysed by N-acetylmuramate 1-kinase: BB4103.
(4) N-Acetylmuramic acid alpha-1-phosphate => UDP-N-acetylmuramate. N-Acetylmuramic acid alpha-1-phosphate + UTP <=> UDP-N-acetylmuramate + Diphosphate (R11025, EC 2.7.7.99). Catalysed by N-acetyl-alpha-D-muramate 1-phosphate uridylyltransferase: BB4104.

UDP-Glc biosynthesis, Glc => UDP-Glc (module M00549, partly present):
(1) alpha-D-Glucose => alpha-D-Glucose 6-phosphate. Reaction R01786 or R02189. No gene is listed for this step.
(2) alpha-D-Glucose 6-phosphate <=> D-Glucose 1-phosphate. D-Glucose 1-phosphate <=> alpha-D-Glucose 6-phosphate (R00959, EC 5.4.2.2). Catalysed by phosphomannomutase / phosphoglucomutase: pgm (BB0885), pgm (BB1800).
(3) D-Glucose 1-phosphate <=> UDP-glucose. UTP + D-Glucose 1-phosphate <=> Diphosphate + UDP-glucose (R00289, EC 2.7.7.9). Catalysed by UTP--glucose-1-phosphate uridylyltransferase: BB3991.

Further reactions:
  UDP-glucose => UDP-glucuronate. UDP-glucose + H2O + 2 NAD+ <=> UDP-glucuronate + 2 NADH + 2 H+ (R00286, EC 1.1.1.22). Catalysed by UDPglucose 6-dehydrogenase: rkpK (BB4815).
  D-Mannose 6-phosphate <=> D-Mannose 1-phosphate (R01818, EC 5.4.2.8). Catalysed by phosphomannomutase / phosphoglucomutase: pgm.
  UDP-glucose <=> UDP-alpha-D-galactose (R00291, EC 5.1.3.2). Catalysed by UDP-glucose 4-epimerase: wbmH (BB0137), wbmG (BB0138), BB3959.
  UDP-N-acetyl-alpha-D-glucosamine <=> UDP-N-acetyl-D-galactosamine (R00418, EC 5.1.3.7). Catalysed by UDP-N-acetylglucosamine/UDP-N-acetyl-alpha-D-glucosaminouronate 4-epimerase: BB0877, wbpP (BB2924).
  N-Acetyl-D-glucosamine => N-Acetyl-alpha-D-glucosamine 1-phosphate. N-Acetyl-D-glucosamine + ATP <=> N-Acetyl-alpha-D-glucosamine 1-phosphate + ADP (R08968, EC 2.7.1.162, 2.7.1.-). Catalysed by N-acetylmuramate 1-kinase: BB4103.
  Chitobiose => N-Acetyl-D-glucosamine. Chitobiose + H2O <=> 2 N-Acetyl-D-glucosamine (R00022, EC 3.2.1.52). Catalysed by beta-N-acetylhexosaminidase: nagZ (BB3344).
  alpha-D-Glucose 6-phosphate <=> beta-D-Fructose 6-phosphate (R02740, EC 5.3.1.9). Catalysed by glucose-6-phosphate isomerase: pgi (BB0884), pgi (BB1801).
  alpha-D-Glucose 6-phosphate <=> D-Fructose 6-phosphate (R13199, EC 5.3.1.9). Catalysed by glucose-6-phosphate isomerase: pgi.
  D-Mannose => D-Mannose 6-phosphate. Protein N(pi)-phospho-L-histidine + D-Mannose <=> Protein histidine + D-Mannose 6-phosphate (R02630, EC 2.7.1.191). Catalysed by mannose PTS system EIIA component: BB2153.

Modules complete in this genome:
  UDP-GlcNAc biosynthesis, prokaryotes, Fru-6P => UDP-GlcNAc (M00909)
  UDP-MurNAc biosynthesis, Fru-6P => UDP-MurNAc (M00995)
  UDP-MurNAc biosynthesis, anhMurNAc => UDP-MurNAc (M00996)
